Terpenoid backbone biosynthesis in an organism or community that the file does not name
Subsystem of workspaceWorkingMsiModel25Aug (franciscozorrilla/Chalmers-iGEM2018), a genome-scale metabolic model of an organism or community that the file does not name. It holds 15 reactions.

reaction | equation | compartment | EC | gene rule | PMID
HMR_6901 | m01806c + 7 m02187c -> m01316c + 7 m02759c | several | 2.5.1.91 | - | -
HMR_6903 | m00995c + m01316c -> m00767m + m02759c | several | 2.5.1.39 | - | -
HMR_6904 | m00767m + m02039c + m02555c + m02630c -> m00725m + m02040c + m02554c | several | 1.14.13.- | - | -
HMR_6905 | m00725m + m02877c -> m00817m + m02871c | several | 2.1.1.114 | - | -
HMR_6906 | m00817m -> m00657m + m01596c | several | 4.1.1.- | - | -
HMR_6907: HMR 6907 | m00657m + 3 m02039c + m02555c + m02630c -> m00658m + m02040c + m02554c | several | 1.14.13.- | - | -
HMR_6908: 2-Methoxy-6-Polyprenyl-1, 4-Benzoquinol Methylase | m00658m + m02877c -> m01165m + m02871c | several | 2.1.1.201 | - | -
HMR_6909: HMR 6909 | m01165m + m02039c + m02555c + m02630c -> m00770m + m02040c + m02554c | several | 1.14.-.- | - | -
HMR_6910: 3-Demethylubiquinol 3-O-Methyltransferase | m00770m + m02877c -> 2 m02039c + m02871c + m03102m | several | 2.1.1.64 | - | -
HMR_7167 | m02040c + m02898c -> m00194c | several | 3.4.22.- | - | -
HMR_7168 | m00194c + m02877c -> m00195c + m02871c | several | 2.1.1.100 | - | -
HMR_7169 | m00195c + m02040c -> m01805c | several | - | - | -
HMR_7170 | m01805c + m02040c + m02630c -> m00677c + m01628c + m02041c | several | 1.8.3.5, 1.8.3.6 | - | -
HMR_7165 | m01628c -> m00200c + m02040c | several | - | - | -
HMR_7166 | m00200c + m01806c -> m02759c + m02898c | several | 2.5.1.58 | - | -